One subsystem of Model Exported from COBRA Toolbox (emilpaulitz/PCM), a genome-scale metabolic model of Arabidopsis thaliana: 3 reactions and 1 gene.

reaction | equation | compartment | EC | gene rule | PMID
5,6-Dihydrouracil:NADP+ oxidoreductase | NADP+ + 5,6-Dihydrouracil <=> NADPH + H+, proton + Uracil | chloroplast | 1.3.1.2 | PYD1 [At3g17810] | -
3-ureidopropanoate amidohydrolase | H2O, water + H+, proton + 3-Ureidopropionate => CO2, carbon dioxide + Ammonia + beta-Alanine | chloroplast | 3.5.1.6 | unknown gene | -
5,6-dihydrouracil amidohydrolase | H2O, water + 5,6-Dihydrouracil <=> 3-Ureidopropionate | chloroplast | 3.5.2.2 | unknown gene | -

Subsystem: MetaCyc:uracil degradation I (reductive)